3-hydroxypropanoate/4-hydroxybutanate cycle in Thomasclavelia ramosa DSM 1402
Subsystem of Generated by homology with MetaCyc database (JunGeng/Microbiota-D3), a genome-scale metabolic model of Thomasclavelia ramosa DSM 1402. It holds 3 reactions and 4 genes.

- hydrogencarbonate + H+ ⇌ CO2 + H2O in the system. carbonic anhydrase;carbonate dehydratase;beta-carbonic anhydrase (EC 4.2.1.1), encoded by I6I62_RS15760 [WP_003536925.1]. PMID 2433278.
- acetyl-CoA + a [BCCP dimer]-N6-carboxybiotinyl-L-lysine → malonyl-CoA + a [BCCP dimer]-N6-biotinyl-L-lysine in the system. acetyl-CoA carboxyltransferase;acetyl-CoA carboxylase;acetyl-CoA carboxytransferase;acetyl/propionyl-coa carboxylase alpha chain;Biotin carboxylase;acetyl CoA carboxytransferase (EC 2.1.3.15), encoded by I6I62_RS11255 [WP_003538991.1] or accD [WP_003538994.1].
- ATP + hydrogencarbonate + a [BCCP dimer]-N6-biotinyl-L-lysine → ADP + H+ + phosphate + a [BCCP dimer]-N6-carboxybiotinyl-L-lysine in the system. biotin carboxylase;Biotin carboxylase (EC 6.3.4.14), encoded by I6I62_RS11265 [WP_003538995.1].

Genes: I6I62_RS15760, I6I62_RS11255, accD, I6I62_RS11265